Carbon fixation in photosynthetic organisms - Staphylococcus aureus subsp. aureus SA957 (CA-MRSA)
KEGG pathway sauu00710
Organism: Staphylococcus aureus subsp. aureus SA957 (CA-MRSA) (Prokaryotes > Bacteria > Bacilli > Staphylococcus)
Genes are placed on KEGG's reference pathway by orthology. The organism may not use every step.
Class: Metabolism > Energy metabolism

[Reductive pentose phosphate cycle (Calvin cycle) (module M00165, partly present)]
Step 1: CO2 + D-Ribulose 1,5-bisphosphate => 3-Phospho-D-glycerate. Reaction R00024. No gene is listed for this step.
Step 2: 3-Phospho-D-glycerate => 3-Phospho-D-glyceroyl phosphate. ATP + 3-Phospho-D-glycerate <=> ADP + 3-Phospho-D-glyceroyl phosphate (R01512, EC 2.7.2.3). Catalysed by phosphoglycerate kinase: pgk (SA957_0728).
Step 3: 3-Phospho-D-glyceroyl phosphate => D-Glyceraldehyde 3-phosphate. D-Glyceraldehyde 3-phosphate + Orthophosphate + NAD+ <=> 3-Phospho-D-glyceroyl phosphate + NADH + H+ (R01061, EC 1.2.1.12, 1.2.1.59). Catalysed by glyceraldehyde 3-phosphate dehydrogenase (phosphorylating): gap1 (SA957_0727); glyceraldehyde-3-phosphate dehydrogenase (NAD(P)+) (phosphorylating): gap2 (SA957_1631). Alternatively: D-Glyceraldehyde 3-phosphate + Orthophosphate + NADP+ <=> 3-Phospho-D-glyceroyl phosphate + NADPH + H+ (R01063, EC 1.2.1.59). Catalysed by glyceraldehyde-3-phosphate dehydrogenase (NAD(P)+) (phosphorylating): gap2.
Step 4: D-Glyceraldehyde 3-phosphate <=> Glycerone phosphate (R01015, EC 5.3.1.1). Catalysed by triosephosphate isomerase (TIM): tpiA (SA957_0729).
Step 5: D-Glyceraldehyde 3-phosphate + Glycerone phosphate => D-Fructose 1,6-bisphosphate. D-Fructose 1,6-bisphosphate <=> Glycerone phosphate + D-Glyceraldehyde 3-phosphate (R01068, EC 4.1.2.13). Catalysed by fructose-bisphosphate aldolase, class I: fda (SA957_2444); fructose-bisphosphate aldolase, class II: SA957_1968.
Step 6: D-Fructose 1,6-bisphosphate => D-Fructose 6-phosphate. D-Fructose 1,6-bisphosphate + H2O <=> D-Fructose 6-phosphate + Orthophosphate (R00762, EC 3.1.3.11). Catalysed by fructose-1,6-bisphosphatase III: fbp (SA957_2352).
Step 7: D-Fructose 6-phosphate + D-Glyceraldehyde 3-phosphate <=> D-Erythrose 4-phosphate + D-Xylulose 5-phosphate (R01067, EC 2.2.1.1). Catalysed by transketolase: SA957_1236.
Step 8: D-Erythrose 4-phosphate + Glycerone phosphate => Sedoheptulose 1,7-bisphosphate. Sedoheptulose 1,7-bisphosphate <=> Glycerone phosphate + D-Erythrose 4-phosphate (R01829, EC 4.1.2.13). Catalysed by fructose-bisphosphate aldolase, class I: fda; fructose-bisphosphate aldolase, class II: SA957_1968.
Step 9: From the product of step 7: D-Erythrose 4-phosphate + D-Fructose 6-phosphate => Sedoheptulose 7-phosphate + D-Glyceraldehyde 3-phosphate. Sedoheptulose 7-phosphate + D-Glyceraldehyde 3-phosphate <=> D-Erythrose 4-phosphate + D-Fructose 6-phosphate (R08575, EC 2.2.1.2). Catalysed by transaldolase: SA957_1724.
Step 10: From the product of step 8: Sedoheptulose 1,7-bisphosphate => Sedoheptulose 7-phosphate. Reaction R01845. No gene is listed for this step.
Step 11: Sedoheptulose 7-phosphate + D-Glyceraldehyde 3-phosphate <=> D-Ribose 5-phosphate + D-Xylulose 5-phosphate (R01641, EC 2.2.1.1). Catalysed by transketolase: SA957_1236.
Step 12: D-Ribose 5-phosphate <=> D-Ribulose 5-phosphate (R01056, EC 5.3.1.6). Catalysed by ribose 5-phosphate isomerase A: SA957_2166.
Step 13: From the product of step 11: D-Xylulose 5-phosphate => D-Ribulose 5-phosphate. D-Ribulose 5-phosphate <=> D-Xylulose 5-phosphate (R01529, EC 5.1.3.1). Catalysed by ribulose-phosphate 3-epimerase: SA957_1110.
Step 14: D-Ribulose 5-phosphate => D-Ribulose 1,5-bisphosphate. Reaction R01523. No gene is listed for this step.

[Further reactions]
Oxaloacetate => Phosphoenolpyruvate. ATP + Oxaloacetate <=> ADP + Phosphoenolpyruvate + CO2 (R00341, EC 4.1.1.49). Catalysed by phosphoenolpyruvate carboxykinase (ATP): pckA (SA957_1731).
